L-alanine degradation I in an organism or community that the file does not name
Subsystem of agita_genomic (mishakula-group/Dechloromonas_agitata_GSM), a genome-scale metabolic model of an organism or community that the file does not name. It holds 6 reactions and 1 gene.

- L-Alanine-c0 ⇌ D-Alanine-c0 in the cytosol. alanine racemase (EC 5.1.1.10, 5.1.1.1), encoded by NZ_KI912532_1_2564372_2565454.
- L-Glutamine-c0 ⇌ D-Glutamine in the cytosol. glutamine racemase (EC 5.1.1.10, 5.1.1.1), encoded by NZ_KI912532_1_2564372_2565454.
- L-Serine-c0 ⇌ D-Serine-c0 in the cytosol. serine racemase (EC 5.1.1.10, 5.1.1.1), encoded by NZ_KI912532_1_2564372_2565454.
- Ornithine-c0 ⇌ D-Ornithine-c0 in the cytosol. ornithine racemase (EC 5.1.1.10, 5.1.1.1), encoded by NZ_KI912532_1_2564372_2565454.
- L-Cysteine-c0 ⇌ D-Cysteine-c0 in the cytosol. 2-Amino-3-mercaptopropionic acid racemase (EC 5.1.1.10, 5.1.1.1), encoded by NZ_KI912532_1_2564372_2565454.
- L-Amino acid ⇌ D-Amino acid in the cytosol. amino-acid racemase (EC 5.1.1.10, 5.1.1.1), encoded by NZ_KI912532_1_2564372_2565454.